Cardiolipin Biosynthesis CL(10:0/19:0/25:0/25:0) (SMP0600777)

Organism: Rattus norvegicus
Category: Metabolite Pathway / Metabolic
Propagated by homology from SMP0178916

Summary
Cardiolipin (CL) is an important component of the inner mitochondrial membrane where it constitutes about 20% of the total lipid composition. It is essential for the optimal function of numerous enzymes that are involved in mitochondrial energy metabolism (Wikipedia). Cardiolipin biosynthesis occurs mainly in the mitochondria, but there also exists an alternative synthesis route for CDP-diacylglycerol that takes place in the endoplasmic reticulum. This second route may supplement this pathway. All membrane-localized enzymes are coloured dark green in the image. First, dihydroxyacetone phosphate (or glycerone phosphate) from glycolysis is used by the cytosolic enzyme glycerol-3-phosphate dehydrogenase [NAD(+)] to synthesize sn-glycerol 3-phosphate. Second, the mitochondrial outer membrane enzyme glycerol-3-phosphate acyltransferase esterifies an acyl-group to the sn-1 position of sn-glycerol 3-phosphate to form 1-acyl-sn-glycerol 3-phosphate (lysophosphatidic acid or LPA). Third, the enzyme 1-acyl-sn-glycerol-3-phosphate acyltransferase converts LPA into phosphatidic acid (PA or 1,2-diacyl-sn-glycerol 3-phosphate) by esterifying an acyl-group to the sn-2 position of the glycerol backbone. PA is then transferred to the inner mitochondrial membrane to continue cardiolipin synthesis. Fourth, magnesium-dependent phosphatidate cytidylyltransferase catalyzes the conversion of PA into CDP-diacylglycerol. Fifth, CDP-diacylglycerol--glycerol-3-phosphate 3-phosphatidyltransferase synthesizes phosphatidylglycerophosphate (PGP). Sixth, phosphatidylglycerophosphatase and protein-tyrosine phosphatase dephosphorylates PGP to form phosphatidylglycerol (PG). Last, cardiolipin synthase catalyzes the synthesis of cardiolipin by transferring a phosphatidyl group from a second CDP-diacylglycerol to PG. It requires a divalent metal cation cofactor.

References
PMID 15057822, PMID 22673903, PMID 15489334, PMID 15632090